Vitamin B6 metabolism in an organism or community that the file does not name
Subsystem of GCF_964063395.1_Pediococcus_parvulus_F2-sp2-RGJ_protein_gapfilled_noO2_appliedMedium (Shinzen31/content), a genome-scale metabolic model of an organism or community that the file does not name. It holds 4 reactions and 2 genes.
The model file names no subsystems; reactions are grouped by the subsystem or pathway that their identifiers have in BiGG, VMH, KEGG or MetaCyc, so a group may be only a fragment of its pathway.

- Pyridoxol + ATP → Pyridoxine phosphate + ADP + H+ in the cytosol. ATP:pyridoxine 5'-phosphotransferase (EC 2.7.1.-, 2.7.1.35), encoded by WP_367369770.1.
- PM + ATP → Pyridoxamine phosphate + ADP + H+ in the cytosol. ATP:pyridoxal 5'-phosphotransferase (EC 2.7.1.35), encoded by WP_367369770.1 or WP_367369814.1.
- L-Glutamine + Glyceraldehyde3-phosphate + D-Ribulose5-phosphate → Pyridoxal phosphate + 3 H2O + Phosphate + L-Glutamate + H+ in the cytosol. Pyridoxal 5-phosphate synthase, no gene assigned. MetaNetX MNXR103369.
- Pyridoxal + ATP → ADP + Pyridoxal phosphate + H+ in the cytosol. ATP:pyridoxal 5'-phosphotransferase (EC 2.7.1.35), encoded by WP_367369770.1 or WP_367369814.1.

Genes: WP_367369770.1, WP_367369814.1